Results_151015_negative_control_0.25_iMM904_NADcorrected_1127_FTHFLm_g_m_n_c (tlawrence3/Tasmanian-Devil): Complex Alcohol Metabolism
Organism: Saccharomyces cerevisiae S288C
20 reactions and 14 genes.
The model file names no subsystems; reactions are grouped by the subsystem or pathway that their identifiers have in BiGG, VMH, KEGG or MetaCyc, so a group may be only a fragment of its pathway.

1. 3 Methyl 2 oxobutanoate decarboxylase (R_3MOBDC), EC 4.1.1.72
   3 Methyl 2 oxobutanoate => 2_methylpropanal + CO2  (cytosol)
   Genes: PDC5 [YLR134W] or PDC1 [YLR044C] or (PDC6 [YGR087C] and PDC6 [YGR087C])

2. Aldehyde dehydrogenase  isobutyl alcohol  NAD (R_ALCD23xi), EC 1.1.1.1
   2_methylpropanal => isobutyl_alcohol  (cytosol)
   Genes: ADH4 [YGL256W] or ADH5 [YBR145W] or SFA1 [YDL168W] or ADH1 [YOL086C] or ADH2 [YMR303C]

3. Alcohol Acetyltransferase  isobutyl alcohol (R_OHACT4)
   Acetyl_CoA + isobutyl_alcohol => Coenzyme_A + isobutyl_acetate  (cytosol)
   Genes: ATF1 [YOR377W] or ATF2 [YGR177C]

4. Isobutyl acetate hydrolyzing esterase (R_ACHLE2), EC 3.1
   isobutyl_acetate => Acetate + isobutyl_alcohol  (cytosol)
   Genes: IAH1 [YOR126C]

5. 3 Methyl 2 oxopentanoate decarboxylase (R_3MOPDC), EC 4.1.1.72
   S 3 Methyl 2 oxopentanoate => 2_methylbutyraldehyde + CO2  (cytosol)
   Genes: PDC1 [YLR044C] or THI3 [YDL080C] or PDC5 [YLR134W] or PDC6 [YGR087C] or ARO10 [YDR380W]

6. Aldehyde dehydrogenase  2 methylbutanol  NAD (R_ALCD22xi), EC 1.1.1.1, 1.1.1.2
   2_methylbutyraldehyde => 2 methyl 1 butanol  (cytosol)
   Genes: ADH5 [YBR145W] or ADH2 [YMR303C] or SFA1 [YDL168W] or ADH4 [YGL256W] or ADH1 [YOL086C]

7. Alcohol Acetyltransferase  2 methylbutanol (R_OHACT3)
   2 methyl 1 butanol + Acetyl_CoA => 2 methylbutyl acetate + Coenzyme_A  (cytosol)
   Genes: ATF1 [YOR377W] or ATF2 [YGR177C]

8. Aldehyde dehydrogenase  2 methylbutanol  NAD   mitochondrial (R_ALCD22xim), EC 1.1.1.1, 1.1.1.2
   2_methylbutyraldehyde => 2 methyl 1 butanol  (mitochondrion)
   Genes: ADH3 [YMR083W]

9. Aldehyde dehydrogenase  isobutyl alcohol  NAD   mitochondrial (R_ALCD23xim), EC 1.1.1.1
   2_methylpropanal => isobutyl_alcohol  (mitochondrion)
   Genes: ADH3 [YMR083W]

10. Aldehyde dehydrogenase  isoamyl alcohol  NAD (R_ALCD24xi), EC 1.1.1.1, 1.1.1.265
   3_Methylbutanal => Isoamyl_alcohol  (cytosol)
   Genes: SFA1 [YDL168W] or ADH4 [YGL256W] or ADH2 [YMR303C] or ADH1 [YOL086C] or ADH5 [YBR145W]

11. Alcohol Acetyltransferase  isoamyl alcohol (R_OHACT2), EC 2.3.1.84
   Acetyl_CoA + Isoamyl_alcohol => Coenzyme_A + isoamyl_acetate  (cytosol)
   Genes: ATF1 [YOR377W] or ATF2 [YGR177C]

12. Isoamyl acetate hydrolyzing esterase (R_ACHLE1), EC 3.1
   isoamyl_acetate => Acetate + Isoamyl_alcohol  (cytosol)
   Genes: IAH1 [YOR126C]

13. Aldehyde dehydrogenase  isoamyl alcohol  NAD   mitochondrial (R_ALCD24xim), EC 1.1.1.1, 1.1.1.265
   3_Methylbutanal => Isoamyl_alcohol  (mitochondrion)
   Genes: ADH3 [YMR083W]

14. Aldehyde dehydrogenase  2 phenylethanol  NAD (R_ALCD25xi), EC 1.1.1.1, 1.1.1.90
   Phenylacetaldehyde => 2_phenylethanol  (cytosol)
   Genes: ADH4 [YGL256W] or ADH2 [YMR303C] or SFA1 [YDL168W] or ADH1 [YOL086C] or ADH5 [YBR145W]

15. Alcohol Acetyltransferase  Phenylethanol alcohol (R_OHACT5), EC 2.3.1.224
   2_phenylethanol + Acetyl_CoA => Coenzyme_A + Phenethyl_acetate  (cytosol)
   Genes: ATF1 [YOR377W] or ATF2 [YGR177C]

16. Aldehyde dehydrogenase  2 phenylethanol  NAD   mitochondrial (R_ALCD25xim), EC 1.1.1.1, 1.1.1.90
   Phenylacetaldehyde => 2_phenylethanol  (mitochondrion)
   Genes: ADH3 [YMR083W]

17. Aldehyde dehydrogenase  tryptophol  NAD (R_ALCD26xi), EC 1.1.1.190
   Indole 3 acetaldehyde => Indole 3 ethanol  (cytosol)
   Genes: ADH4 [YGL256W] or SFA1 [YDL168W] or ADH2 [YMR303C] or ADH5 [YBR145W] or ADH1 [YOL086C]

18. Aldehyde dehydrogenase  tryptophol  NAD   mitochondrial (R_ALCD26xim), EC 1.1.1.190
   Indole 3 acetaldehyde => Indole 3 ethanol  (mitochondrion)
   Genes: ADH3 [YMR083W]

19. Ethyl acetate hydrolyzing esterase (R_ACHLE3)
   Acetic_ester => Acetate + Ethanol  (cytosol)
   Genes: IAH1 [YOR126C]

20. Alcohol Acetyltransferase  ethanol (R_OHACT1)
   Acetyl_CoA + Ethanol => Acetic_ester + Coenzyme_A  (cytosol)
   Genes: ATF1 [YOR377W] or ATF2 [YGR177C]

Genes: PDC5, PDC1, PDC6, THI3, ARO10, IAH1, ADH5, ADH2, SFA1, ADH4, ADH1, ADH3, ATF1, ATF2